bin77.mdl (vicru93/Community-scale-metabolic-modelling-in-AD): Transport, Outer Membrane Porin
Organism: an organism or community that the file does not name
5 reactions and 1 gene.
The model file names no subsystems; reactions are grouped by the subsystem or pathway that their identifiers have in BiGG, VMH, KEGG or MetaCyc, so a group may be only a fragment of its pathway.

- K+ [extracellular space] ⇌ K+ [cytosol]. Potassium uptake (EC 1.A.1.-.-), encoded by bin77.fa_assembly.RAST.CDS.484. MetaNetX MNXR100950.
- NO [cytosol] ⇌ NO [extracellular space]. nitric oxide transport via diffusion (extracellular to periplasm), no gene assigned. MetaNetX MNXR125235.
- Nitrous oxide [cytosol] ⇌ Nitrous oxide [extracellular space]. nitrious oxide transport via diffusion (extracellular to periplasm), no gene assigned. MetaNetX MNXR101797.
- Sulfite [cytosol] ⇌ Sulfite [extracellular space]. sulfite transport via diffusion (extracellular to periplasm), no gene assigned. MetaNetX MNXR104460.
- H2S2O3 [cytosol] ⇌ H2S2O3 [extracellular space]. thiosulfate transport via diffusion (extracellular to periplasm), no gene assigned. MetaNetX MNXR104966.